One subsystem of Path2Models BMID000000141327, a genome-scale metabolic model of Enterobacter aerogenes (strain ATCC 13048 / DSM 30053 / JCM 1235 / KCTC 2190 / NBRC 13534 / NCIMB 10102 / NCTC 10006): 35 reactions and 34 genes.
The model assigns no subsystems; reactions are grouped by the KEGG pathway of their KEGG reaction, so a group may be only a fragment of its pathway. Arrows are two-way because the pipeline did not curate directions.

1. Palmitoyl-CoA:oxygen 2-oxidoreductase, EC 1.3.3.6, 1.3.8.7, 1.3.8.8, 1.3.8.9, 1.3.99.-, 1.3.99.13, 1.3.99.3
   H(+) + palmitoyl-CoA + FAD <-> H(+) + FADH2 + (E)-hexadec-2-enoyl-CoA  (intracellular)
   Genes: EAE_11870

2. (S)-3-Hydroxyhexadecanoyl-CoA hydro-lyase, EC 4.2.1.17, 4.2.1.74
   H2O + (E)-hexadec-2-enoyl-CoA <-> (S)-3-hydroxypalmitoyl-CoA  (intracellular)
   Genes: EAE_08050 or EAE_20490 or EAE_24665

3. (S)-3-Hydroxyhexadecanoyl-CoA:NAD+ oxidoreductase, EC 1.1.1.211, 1.1.1.35
   H(+) + NADH(2-) + 3-oxopalmitoyl-CoA(4-) <-> NAD(+) + (S)-3-hydroxypalmitoyl-CoA  (intracellular)
   Genes: EAE_08050 or EAE_24665

4. (S)-3-Hydroxybutanoyl-CoA:NAD+ oxidoreductase, EC 1.1.1.157, 1.1.1.211, 1.1.1.35
   H(+) + NADH(2-) + acetoacetyl-CoA(4-) <-> (S)-3-hydroxybutanoyl-CoA(4-) + NAD(+)  (intracellular)
   Genes: EAE_08050 or EAE_24665 or EAE_17520 or EAE_20480

5. (S)-3-Hydroxybutanoyl-CoA hydro-lyase, EC 4.2.1.-, 4.2.1.116, 4.2.1.17, 4.2.1.55
   H2O + crotonoyl-CoA(4-) <-> (S)-3-hydroxybutanoyl-CoA(4-)  (intracellular)
   Genes: EAE_08050 or EAE_20490 or EAE_24665 or MetaCyc_GHNA_4171_MONOMER

6. (S)-3-Hydroxybutanoyl-CoA 3-epimerase, EC 5.1.2.3
   (R)-3-hydroxybutanoyl-CoA(4-) <-> (S)-3-hydroxybutanoyl-CoA(4-)  (intracellular)
   Genes: EAE_08050 or EAE_24665 or MetaCyc_GHNA_4994_MONOMER

7. (S)-hydroxyhexanoyl-CoA:NAD+ oxidoreductase, EC 1.1.1.211, 1.1.1.35
   H(+) + NADH(2-) + 3-oxohexanoyl-CoA <-> (S)-3-hydroxyhexanoyl-CoA + NAD(+)  (intracellular)
   Genes: EAE_08050 or EAE_24665

8. (S)-Hydroxyhexanoyl-CoA hydro-lyase, EC 4.2.1.-, 4.2.1.17, 4.2.1.74
   H2O + trans-hex-2-enoyl-CoA <-> (S)-3-hydroxyhexanoyl-CoA  (intracellular)
   Genes: EAE_08050 or EAE_20490 or EAE_24665

9. (S)-hydroxyoctanoyl-CoA:NAD+ oxidoreductase, EC 1.1.1.211, 1.1.1.35
   H(+) + NADH(2-) + 3-oxooctanoyl-CoA <-> (S)-3-hydroxyoctanoyl-CoA + NAD(+)  (intracellular)
   Genes: EAE_08050 or EAE_24665

10. (S)-Hydroxyoctanoyl-CoA hydro-lyase, EC 4.2.1.17, 4.2.1.74
   H2O + trans-oct-2-enoyl-CoA <-> (S)-3-hydroxyoctanoyl-CoA  (intracellular)
   Genes: EAE_08050 or EAE_20490 or EAE_24665

11. (S)-hydroxydecanoyl-CoA:NAD+ oxidoreductase, EC 1.1.1.211, 1.1.1.35
   H(+) + NADH(2-) + 3-oxodecanoyl-CoA <-> (S)-3-hydroxydecanoyl-CoA + NAD(+)  (intracellular)
   Genes: EAE_08050 or EAE_24665

12. (S)-Hydroxydecanoyl-CoA hydro-lyase, EC 4.2.1.17, 4.2.1.74
   H2O + trans-dec-2-enoyl-CoA <-> (S)-3-hydroxydecanoyl-CoA  (intracellular)
   Genes: EAE_08050 or EAE_20490 or EAE_24665 or MetaCyc_GHNA_4171_MONOMER or MetaCyc_GHNA_4163_MONOMER

13. (S)-3-hydroxydodecanoyl-CoA:NAD+ oxidoreductase, EC 1.1.1.211, 1.1.1.35
   H(+) + NADH(2-) + 3-oxolauroyl-CoA <-> (S)-3-hydroxylauroyl-CoA + NAD(+)  (intracellular)
   Genes: EAE_08050 or EAE_24665

14. (S)-3-Hydroxydodecanoyl-CoA hydro-lyase, EC 4.2.1.17, 4.2.1.74
   H2O + trans-dodec-2-enoyl-CoA(4-) <-> (S)-3-hydroxylauroyl-CoA  (intracellular)
   Genes: EAE_08050 or EAE_20490 or EAE_24665

15. primary_alcohol:NAD+ oxidoreductase, EC 1.1.1.1, 1.1.1.71
   H(+) + NADH(2-) + aldehyde <-> NAD(+) + a primary alcohol  (intracellular)
   Genes: EAE_06170 or EAE_16895 or EAE_19760 or EAE_20315 or MetaCyc_GHNA_715_MONOMER or MetaCyc_GHNA_1247_MONOMER or MetaCyc_GHNA_3446_MONOMER

16. (S)-3-Hydroxytetradecanoyl-CoA:NAD+ oxidoreductase, EC 1.1.1.211, 1.1.1.35
   H(+) + NADH(2-) + 3-oxotetradecanoyl-CoA <-> (S)-3-hydroxytetradecanoyl-CoA + NAD(+)  (intracellular)
   Genes: EAE_08050 or EAE_24665

17. (S)-3-Hydroxytetradecanoyl-CoA hydro-lyase, EC 4.2.1.17, 4.2.1.74
   H2O + trans-tetradec-2-enoyl-CoA <-> (S)-3-hydroxytetradecanoyl-CoA  (intracellular)
   Genes: EAE_08050 or EAE_20490 or EAE_24665

18. Aldehyde:NAD+ oxidoreductase, EC 1.2.1.3, 1.2.1.5
   H2O + aldehyde + NAD(+) <-> 2 H(+) + NADH(2-) + fatty acid anion  (intracellular)
   Genes: EAE_01340 or MetaCyc_GHNA_274_MONOMER or MetaCyc_GHNA_613_MONOMER or MetaCyc_GHNA_696_MONOMER or MetaCyc_GHNA_2091_MONOMER or MetaCyc_GHNA_2123_MONOMER or MetaCyc_GHNA_2736_MONOMER or MetaCyc_GHNA_3552_MONOMER or MetaCyc_GHNA_4088_MONOMER or MetaCyc_GHNA_4171_MONOMER

19. rubredoxin:NAD+ oxidoreductase, EC 1.18.1.1, 1.18.1.3, 1.18.1.4
   H(+) + 2 a reduced rubredoxin + NAD(+) <-> NADH(2-) + 2 an oxidized rubredoxin  (intracellular)
   Genes: EAE_03025

20. Decanoyl-CoA:(acceptor) 2,3-oxidoreductase, EC 1.3.3.6, 1.3.8.7, 1.3.8.8, 1.3.99.-, 1.3.99.13, 1.3.99.3
   H(+) + FADH2 + trans-dec-2-enoyl-CoA <-> H(+) + decanoyl-CoA + FAD  (intracellular)
   Genes: EAE_11870

21. Decanoyl-CoA:acetyl-CoA C-acyltransferase, EC 2.3.1.155, 2.3.1.16, 2.3.1.9
   CoA + 3-oxolauroyl-CoA <-> acetyl-CoA(4-) + decanoyl-CoA  (intracellular)
   Genes: EAE_08045 or EAE_24670

22. butanoyl-CoA:acetyl-CoA C-butanoyltransferase, EC 2.3.1.155, 2.3.1.16, 2.3.1.9
   CoA + 3-oxohexanoyl-CoA <-> acetyl-CoA(4-) + butanoyl-CoA  (intracellular)
   Genes: EAE_02245 or EAE_17525 or EAE_08045 or EAE_24670

23. Hexanoyl-CoA:acetyl-CoA C-acyltransferase, EC 2.3.1.155, 2.3.1.16, 2.3.1.9
   CoA + 3-oxooctanoyl-CoA <-> acetyl-CoA(4-) + hexanoyl-CoA  (intracellular)
   Genes: EAE_08045 or EAE_24670

24. Octanoyl-CoA:acetyl-CoA C-acyltransferase, EC 2.3.1.155, 2.3.1.16, 2.3.1.9
   CoA + 3-oxodecanoyl-CoA <-> acetyl-CoA(4-) + octanoyl-CoA(4-)  (intracellular)
   Genes: EAE_08045 or EAE_24670

25. Lauroyl-CoA:acetyl-CoA C-acyltransferase, EC 2.3.1.155, 2.3.1.16, 2.3.1.9
   CoA + 3-oxotetradecanoyl-CoA <-> acetyl-CoA(4-) + lauroyl-CoA(4-)  (intracellular)
   Genes: EAE_08045 or EAE_24670

26. myristoyl-CoA:acetylCoA C-myristoyltransferase, EC 2.3.1.155, 2.3.1.16, 2.3.1.9
   CoA + 3-oxopalmitoyl-CoA(4-) <-> acetyl-CoA(4-) + myristoyl-CoA(4-)  (intracellular)
   Genes: EAE_08045 or EAE_24670

27. Acetyl-CoA:acetyl-CoA C-acetyltransferase, EC 2.3.1.16, 2.3.1.9
   CoA + acetoacetyl-CoA(4-) <-> 2 acetyl-CoA(4-)  (intracellular)
   Genes: EAE_02245 or EAE_17525

28. Tetradecanoyl-CoA:(acceptor) 2,3-oxidoreductase, EC 1.3.3.6, 1.3.8.7, 1.3.8.8, 1.3.8.9, 1.3.99.-, 1.3.99.13, 1.3.99.3
   H(+) + myristoyl-CoA(4-) + FAD <-> H(+) + FADH2 + trans-tetradec-2-enoyl-CoA  (intracellular)
   Genes: EAE_11870

29. Lauroyl-CoA:(acceptor) 2,3-oxidoreductase, EC 1.3.3.6, 1.3.8.7, 1.3.8.8, 1.3.99.-, 1.3.99.13, 1.3.99.3
   H(+) + lauroyl-CoA(4-) + FAD <-> H(+) + FADH2 + trans-dodec-2-enoyl-CoA(4-)  (intracellular)
   Genes: EAE_11870

30. Octanoyl-CoA:oxygen 2-oxidoreductase, EC 1.3.3.6, 1.3.8.7, 1.3.8.8, 1.3.99.-, 1.3.99.13, 1.3.99.3
   H(+) + octanoyl-CoA(4-) + FAD <-> H(+) + FADH2 + trans-oct-2-enoyl-CoA  (intracellular)
   Genes: EAE_11870

31. Hexanoyl-CoA:(acceptor) 2,3-oxidoreductase, EC 1.3.3.6, 1.3.8.1, 1.3.8.7, 1.3.8.8, 1.3.99.-, 1.3.99.13, 1.3.99.2, 1.3.99.3
   H(+) + FADH2 + trans-hex-2-enoyl-CoA <-> H(+) + hexanoyl-CoA + FAD  (intracellular)
   Genes: EAE_11870

32. Butanoyl-CoA:oxygen 2-oxidoreductase, EC 1.3.3.6, 1.3.8.1, 1.3.8.7, 1.3.99.-, 1.3.99.2, 1.3.99.3
   H(+) + crotonoyl-CoA(4-) + FADH2 <-> H(+) + butanoyl-CoA + FAD  (intracellular)
   Genes: EAE_11870

33. Long-chain-fatty-acid:[acyl-carrier-protein] ligase (AMP-forming), EC 6.2.1.20
   ATP + oleate + holo-[acyl-carrier protein] <-> diphosphate(3-) + AMP + acyl-[acyl-carrier protein]  (intracellular)
   Genes: EAE_02180 or MetaCyc_GHNA_449_MONOMER

34. Palmitate:CoA ligase (AMP-forming), EC 6.2.1.12, 6.2.1.3
   diphosphate(3-) + AMP + palmitoyl-CoA <-> palmitate + CoA + ATP  (intracellular)
   Genes: EAE_22550 or MetaCyc_GHNA_2709_MONOMER

35. cis,cis-3,6-Dodecadienoyl-CoA delta3-cis-delta2-trans-isomerase, EC 5.3.3.8
   trans,cis-Lauro-2,6-dienoyl-CoA <-> cis,cis-3,6-Dodecadienoyl-CoA  (intracellular)
   Genes: EAE_08050 or EAE_24665

Genes: EAE_11870, EAE_08050, EAE_24665, EAE_17520, EAE_20480, EAE_20490, MetaCyc_GHNA_4171_MONOMER, EAE_02180, MetaCyc_GHNA_449_MONOMER, MetaCyc_GHNA_4994_MONOMER, EAE_02245, EAE_17525, EAE_08045, EAE_24670, MetaCyc_GHNA_4163_MONOMER, EAE_06170, EAE_16895, EAE_19760, EAE_20315, MetaCyc_GHNA_715_MONOMER, MetaCyc_GHNA_1247_MONOMER, MetaCyc_GHNA_3446_MONOMER, EAE_01340, MetaCyc_GHNA_274_MONOMER, MetaCyc_GHNA_613_MONOMER, MetaCyc_GHNA_696_MONOMER, MetaCyc_GHNA_2091_MONOMER, MetaCyc_GHNA_2123_MONOMER, MetaCyc_GHNA_2736_MONOMER, MetaCyc_GHNA_3552_MONOMER, MetaCyc_GHNA_4088_MONOMER, EAE_22550, MetaCyc_GHNA_2709_MONOMER, EAE_03025

Subsystem: Fatty acid degradation